AUG15_reduced_model_CF_ZeLa_P6_Bio144 (LewisLabUCSD/iCHO3K): TRANSPORT, EXTRACELLULAR (part 4 of 5)
Organism: an organism or community that the file does not name
842 reactions and 175 genes.

- l-phenylalanine [cytosol] + glycine [extracellular space] + sodium [extracellular space] → glycine [cytosol] + sodium [cytosol] + l-phenylalanine [extracellular space]. Y+LAT2 Utilized transport, encoded by Slc7a6 and Slc3a2.
- glycine [cytosol] + sodium [extracellular space] + l-tyrosine [extracellular space] → l-tyrosine [cytosol] + glycine [extracellular space] + sodium [cytosol]. Y+LAT2 Utilized transport, encoded by Slc7a6 and Slc3a2.
- l-tyrosine [cytosol] + glycine [extracellular space] + sodium [extracellular space] → glycine [cytosol] + sodium [cytosol] + l-tyrosine [extracellular space]. Y+LAT2 Utilized transport, encoded by Slc7a6 and Slc3a2.
- glycine [cytosol] + l-leucine [extracellular space] + sodium [extracellular space] → l-leucine [cytosol] + glycine [extracellular space] + sodium [cytosol]. Y+LAT2 Utilized transport, encoded by Slc7a6 and Slc3a2.
- l-leucine [cytosol] + glycine [extracellular space] + sodium [extracellular space] → glycine [cytosol] + l-leucine [extracellular space] + sodium [cytosol]. Y+LAT2 Utilized transport, encoded by Slc7a6 and Slc3a2.
- glycine [cytosol] + sodium [extracellular space] + l-proline [extracellular space] → l-proline [cytosol] + glycine [extracellular space] + sodium [cytosol]. Y+LAT2 Utilized transport, encoded by Slc7a6 and Slc3a2.
- l-proline [cytosol] + glycine [extracellular space] + sodium [extracellular space] → glycine [cytosol] + sodium [cytosol] + l-proline [extracellular space]. Y+LAT2 Utilized transport, encoded by Slc7a6 and Slc3a2.
- glycine [cytosol] + sodium [extracellular space] + l-valine [extracellular space] → l-valine [cytosol] + glycine [extracellular space] + sodium [cytosol]. Y+LAT2 Utilized transport, encoded by Slc7a6 and Slc3a2.
- l-valine [cytosol] + glycine [extracellular space] + sodium [extracellular space] → glycine [cytosol] + sodium [cytosol] + l-valine [extracellular space]. Y+LAT2 Utilized transport, encoded by Slc7a6 and Slc3a2.
- glycine [cytosol] + sodium [extracellular space] + l-threonine [extracellular space] → l-threonine [cytosol] + glycine [extracellular space] + sodium [cytosol]. Y+LAT2 Utilized transport, encoded by Slc7a6 and Slc3a2.
- l-threonine [cytosol] + glycine [extracellular space] + sodium [extracellular space] → glycine [cytosol] + sodium [cytosol] + l-threonine [extracellular space]. Y+LAT2 Utilized transport, encoded by Slc7a6 and Slc3a2.
- glycine [cytosol] + sodium [extracellular space] + l-homoserine [extracellular space] → l-homoserine [cytosol] + glycine [extracellular space] + sodium [cytosol]. Y+LAT2 Utilized transport, encoded by Slc7a6 and Slc3a2.
- l-homoserine [cytosol] + glycine [extracellular space] + sodium [extracellular space] → glycine [cytosol] + sodium [cytosol] + l-homoserine [extracellular space]. Y+LAT2 Utilized transport, encoded by Slc7a6 and Slc3a2.
- glycine [cytosol] + sodium [extracellular space] + l-isoleucine [extracellular space] → l-isoleucine [cytosol] + glycine [extracellular space] + sodium [cytosol]. Y+LAT2 Utilized transport, encoded by Slc7a6 and Slc3a2.
- l-isoleucine [cytosol] + glycine [extracellular space] + sodium [extracellular space] → glycine [cytosol] + sodium [cytosol] + l-isoleucine [extracellular space]. Y+LAT2 Utilized transport, encoded by Slc7a6 and Slc3a2.
- glycine [cytosol] + l-lysinium(1+) [extracellular space] → l-lysinium(1+) [cytosol] + glycine [extracellular space]. Amino Acid-Polyamine-Organocation (APC) TCDB:2.A.3.8.15, encoded by Slc7a6 and Slc3a2.
- l-lysinium(1+) [cytosol] + glycine [extracellular space] + sodium [extracellular space] → glycine [cytosol] + sodium [cytosol] + l-lysinium(1+) [extracellular space]. Y+LAT2 Utilized transport, encoded by Slc7a6 and Slc3a2.
- ornithine [extracellular space] + glycine [cytosol] → ornithine [cytosol] + glycine [extracellular space]. Amino Acid-Polyamine-Organocation (APC) TCDB:2.A.3.8.15, encoded by (Slc7a6 or Slc7a9) and Slc3a2.
- ornithine [cytosol] + glycine [extracellular space] + sodium [extracellular space] → ornithine [extracellular space] + glycine [cytosol] + sodium [cytosol]. Y+LAT2 Utilized transport, encoded by Slc7a6 and Slc3a2.
- ornithine [cytosol] + l-lysinium(1+) [extracellular space] ⇌ ornithine [extracellular space] + l-lysinium(1+) [cytosol]. Y+LAT2 Utilized transport, encoded by Slc7a6 and Slc3a2.
- l-lysinium(1+) [cytosol] + sodium [extracellular space] + l-methionine [extracellular space] → l-methionine [cytosol] + sodium [cytosol] + l-lysinium(1+) [extracellular space]. Y+LAT2 Utilized transport, encoded by Slc7a6 and Slc3a2.
- l-serine [cytosol] + l-lysinium(1+) [extracellular space] → l-lysinium(1+) [cytosol] + l-serine [extracellular space]. Amino Acid-Polyamine-Organocation (APC) TCDB:2.A.3.8.15, encoded by (Slc7a6 or Slc7a9) and Slc3a2.
- l-lysinium(1+) [cytosol] + sodium [extracellular space] + l-tryptophan [extracellular space] → l-tryptophan [cytosol] + sodium [cytosol] + l-lysinium(1+) [extracellular space]. Y+LAT2 Utilized transport, encoded by Slc7a6 and Slc3a2.
- l-methionine [cytosol] + l-lysinium(1+) [extracellular space] → l-lysinium(1+) [cytosol] + l-methionine [extracellular space]. Amino Acid-Polyamine-Organocation (APC) TCDB:2.A.3.8.15, encoded by (Slc7a6 or Slc7a9) and Slc3a2.
- l-lysinium(1+) [cytosol] + sodium [extracellular space] + l-phenylalanine [extracellular space] → l-phenylalanine [cytosol] + sodium [cytosol] + l-lysinium(1+) [extracellular space]. Y+LAT2 Utilized transport, encoded by Slc7a6 and Slc3a2.
- l-tryptophan [cytosol] + l-lysinium(1+) [extracellular space] → l-lysinium(1+) [cytosol] + l-tryptophan [extracellular space]. Amino Acid-Polyamine-Organocation (APC) TCDB:2.A.3.8.15, encoded by (Slc7a6 or Slc7a9) and Slc3a2.
- l-lysinium(1+) [cytosol] + sodium [extracellular space] + l-tyrosine [extracellular space] → l-tyrosine [cytosol] + sodium [cytosol] + l-lysinium(1+) [extracellular space]. Y+LAT2 Utilized transport, encoded by Slc7a6 and Slc3a2.
- l-phenylalanine [cytosol] + l-lysinium(1+) [extracellular space] → l-lysinium(1+) [cytosol] + l-phenylalanine [extracellular space]. Amino Acid-Polyamine-Organocation (APC) TCDB:2.A.3.8.15, encoded by (Slc7a6 or Slc7a9) and Slc3a2.
- l-lysinium(1+) [cytosol] + sodium [extracellular space] + l-proline [extracellular space] → l-proline [cytosol] + sodium [cytosol] + l-lysinium(1+) [extracellular space]. Y+LAT2 Utilized transport, encoded by Slc7a6 and Slc3a2.
- l-tyrosine [cytosol] + l-lysinium(1+) [extracellular space] → l-lysinium(1+) [cytosol] + l-tyrosine [extracellular space]. Amino Acid-Polyamine-Organocation (APC) TCDB:2.A.3.8.15, encoded by (Slc7a6 or Slc7a9) and Slc3a2.
- l-lysinium(1+) [cytosol] + sodium [extracellular space] + l-valine [extracellular space] → l-valine [cytosol] + sodium [cytosol] + l-lysinium(1+) [extracellular space]. Y+LAT2 Utilized transport, encoded by Slc7a6 and Slc3a2.
- l-leucine [cytosol] + l-lysinium(1+) [extracellular space] → l-lysinium(1+) [cytosol] + l-leucine [extracellular space]. Amino Acid-Polyamine-Organocation (APC) TCDB:2.A.3.8.15, encoded by (Slc7a6 or Slc7a9) and Slc3a2.
- l-leucine [cytosol] + l-isoleucine [extracellular space] ⇌ l-isoleucine [cytosol] + l-leucine [extracellular space]. transport of L-Isoleucine by LAT1 in association with 4F2hc, across the apical surface of the memebranes and Amino Acid-Polyamine-Organocation (APC) TCDB:2.A.3.8.1, encoded by Slc7a5 and Slc3a2.
- l-isoleucine [cytosol] + l-serine [extracellular space] ⇌ l-serine [cytosol] + l-isoleucine [extracellular space]. Amino Acid-Polyamine-Organocation (APC) TCDB:2.A.3.8.1, encoded by Slc7a5.
- l-isoleucine [cytosol] + l-methionine [extracellular space] ⇌ l-methionine [cytosol] + l-isoleucine [extracellular space]. Amino Acid-Polyamine-Organocation (APC) TCDB:2.A.3.8.1, encoded by Slc7a5.
- l-isoleucine [cytosol] + l-tryptophan [extracellular space] ⇌ l-tryptophan [cytosol] + l-isoleucine [extracellular space]. Amino Acid-Polyamine-Organocation (APC) TCDB:2.A.3.8.1, encoded by Slc7a5.
- l-isoleucine [cytosol] + l-tyrosine [extracellular space] ⇌ l-tyrosine [cytosol] + l-isoleucine [extracellular space]. Amino Acid-Polyamine-Organocation (APC) TCDB:2.A.3.8.1, encoded by Slc7a5.
- l-isoleucine [cytosol] + l-proline [extracellular space] ⇌ l-proline [cytosol] + l-isoleucine [extracellular space]. Amino Acid-Polyamine-Organocation (APC) TCDB:2.A.3.8.1, encoded by Slc7a5 and Slc3a2.
- l-isoleucine [cytosol] + l-valine [extracellular space] ⇌ l-valine [cytosol] + l-isoleucine [extracellular space]. Amino Acid-Polyamine-Organocation (APC) TCDB:2.A.3.8.1, encoded by Slc7a5 and Slc3a2.
- l-isoleucine [cytosol] + l-threonine [extracellular space] ⇌ l-threonine [cytosol] + l-isoleucine [extracellular space]. Amino Acid-Polyamine-Organocation (APC) TCDB:2.A.3.8.1, encoded by Slc7a5 and Slc3a2.
- l-isoleucine [cytosol] + l-homoserine [extracellular space] ⇌ l-homoserine [cytosol] + l-isoleucine [extracellular space]. Amino Acid-Polyamine-Organocation (APC) TCDB:2.A.3.8.1, encoded by Slc7a5 and Slc3a2.
- l-homoserine [cytosol] + l-serine [extracellular space] ⇌ l-serine [cytosol] + l-homoserine [extracellular space]. Amino Acid-Polyamine-Organocation (APC) TCDB:2.A.3.8.1, encoded by Slc7a5.
- l-homoserine [cytosol] + l-methionine [extracellular space] ⇌ l-methionine [cytosol] + l-homoserine [extracellular space]. Amino Acid-Polyamine-Organocation (APC) TCDB:2.A.3.8.1, encoded by Slc7a5.
- l-homoserine [cytosol] + l-tryptophan [extracellular space] ⇌ l-tryptophan [cytosol] + l-homoserine [extracellular space]. Amino Acid-Polyamine-Organocation (APC) TCDB:2.A.3.8.1, encoded by Slc7a5.
- l-homoserine [cytosol] + l-phenylalanine [extracellular space] ⇌ l-phenylalanine [cytosol] + l-homoserine [extracellular space]. Amino Acid-Polyamine-Organocation (APC) TCDB:2.A.3.8.1, encoded by Slc7a5.
- l-homoserine [cytosol] + l-tyrosine [extracellular space] ⇌ l-tyrosine [cytosol] + l-homoserine [extracellular space]. Amino Acid-Polyamine-Organocation (APC) TCDB:2.A.3.8.1, encoded by Slc7a5.
- l-homoserine [cytosol] + l-leucine [extracellular space] ⇌ l-leucine [cytosol] + l-homoserine [extracellular space]. Amino Acid-Polyamine-Organocation (APC) TCDB:2.A.3.8.1, encoded by Slc7a5 and Slc3a2.
- l-homoserine [cytosol] + l-proline [extracellular space] ⇌ l-proline [cytosol] + l-homoserine [extracellular space]. Amino Acid-Polyamine-Organocation (APC) TCDB:2.A.3.8.1, encoded by Slc7a5 and Slc3a2.
- l-homoserine [cytosol] + l-valine [extracellular space] ⇌ l-valine [cytosol] + l-homoserine [extracellular space]. Amino Acid-Polyamine-Organocation (APC) TCDB:2.A.3.8.1, encoded by Slc7a5 and Slc3a2.
- l-homoserine [cytosol] + l-threonine [extracellular space] ⇌ l-threonine [cytosol] + l-homoserine [extracellular space]. Amino Acid-Polyamine-Organocation (APC) TCDB:2.A.3.8.1, encoded by Slc7a5 and Slc3a2.
- l-serine [cytosol] + sodium [extracellular space] + l-homoserine [extracellular space] → l-homoserine [cytosol] + sodium [cytosol] + l-serine [extracellular space]. Y+LAT2 Utilized transport, encoded by Slc7a6 and Slc3a2.
- l-homoserine [cytosol] + sodium [extracellular space] + l-serine [extracellular space] → l-serine [cytosol] + sodium [cytosol] + l-homoserine [extracellular space]. Y+LAT2 Utilized transport, encoded by Slc7a6 and Slc3a2.
- l-methionine [cytosol] + sodium [extracellular space] + l-homoserine [extracellular space] → l-homoserine [cytosol] + sodium [cytosol] + l-methionine [extracellular space]. Y+LAT2 Utilized transport, encoded by Slc7a6 and Slc3a2.
- l-homoserine [cytosol] + sodium [extracellular space] + l-methionine [extracellular space] → l-methionine [cytosol] + sodium [cytosol] + l-homoserine [extracellular space]. Y+LAT2 Utilized transport, encoded by Slc7a6 and Slc3a2.
- l-tryptophan [cytosol] + sodium [extracellular space] + l-homoserine [extracellular space] → l-homoserine [cytosol] + sodium [cytosol] + l-tryptophan [extracellular space]. Y+LAT2 Utilized transport, encoded by Slc7a6 and Slc3a2.
- l-homoserine [cytosol] + sodium [extracellular space] + l-tryptophan [extracellular space] → l-tryptophan [cytosol] + sodium [cytosol] + l-homoserine [extracellular space]. Y+LAT2 Utilized transport, encoded by Slc7a6 and Slc3a2.
- l-phenylalanine [cytosol] + sodium [extracellular space] + l-homoserine [extracellular space] → l-homoserine [cytosol] + sodium [cytosol] + l-phenylalanine [extracellular space]. Y+LAT2 Utilized transport, encoded by Slc7a6 and Slc3a2.
- l-homoserine [cytosol] + sodium [extracellular space] + l-phenylalanine [extracellular space] → l-phenylalanine [cytosol] + sodium [cytosol] + l-homoserine [extracellular space]. Y+LAT2 Utilized transport, encoded by Slc7a6 and Slc3a2.
- l-tyrosine [cytosol] + sodium [extracellular space] + l-homoserine [extracellular space] → l-homoserine [cytosol] + sodium [cytosol] + l-tyrosine [extracellular space]. Y+LAT2 Utilized transport, encoded by Slc7a6 and Slc3a2.
- l-homoserine [cytosol] + sodium [extracellular space] + l-tyrosine [extracellular space] → l-tyrosine [cytosol] + sodium [cytosol] + l-homoserine [extracellular space]. Y+LAT2 Utilized transport, encoded by Slc7a6 and Slc3a2.
- l-leucine [cytosol] + sodium [extracellular space] + l-homoserine [extracellular space] → l-homoserine [cytosol] + l-leucine [extracellular space] + sodium [cytosol]. Y+LAT2 Utilized transport, encoded by Slc7a6 and Slc3a2.
- l-homoserine [cytosol] + l-leucine [extracellular space] + sodium [extracellular space] → l-leucine [cytosol] + sodium [cytosol] + l-homoserine [extracellular space]. Y+LAT2 Utilized transport, encoded by Slc7a6 and Slc3a2.
- l-proline [cytosol] + sodium [extracellular space] + l-homoserine [extracellular space] → l-homoserine [cytosol] + sodium [cytosol] + l-proline [extracellular space]. Y+LAT2 Utilized transport, encoded by Slc7a6 and Slc3a2.
- l-homoserine [cytosol] + sodium [extracellular space] + l-proline [extracellular space] → l-proline [cytosol] + sodium [cytosol] + l-homoserine [extracellular space]. Y+LAT2 Utilized transport, encoded by Slc7a6 and Slc3a2.
- l-valine [cytosol] + sodium [extracellular space] + l-homoserine [extracellular space] → l-homoserine [cytosol] + sodium [cytosol] + l-valine [extracellular space]. Y+LAT2 Utilized transport, encoded by Slc7a6 and Slc3a2.
- l-homoserine [cytosol] + sodium [extracellular space] + l-valine [extracellular space] → l-valine [cytosol] + sodium [cytosol] + l-homoserine [extracellular space]. Y+LAT2 Utilized transport, encoded by Slc7a6 and Slc3a2.
- l-threonine [cytosol] + sodium [extracellular space] + l-homoserine [extracellular space] → l-homoserine [cytosol] + sodium [cytosol] + l-threonine [extracellular space]. Y+LAT2 Utilized transport, encoded by Slc7a6 and Slc3a2.
- l-homoserine [cytosol] + sodium [extracellular space] + l-threonine [extracellular space] → l-threonine [cytosol] + sodium [cytosol] + l-homoserine [extracellular space]. Y+LAT2 Utilized transport, encoded by Slc7a6 and Slc3a2.
- l-isoleucine [cytosol] + sodium [extracellular space] + l-homoserine [extracellular space] → l-homoserine [cytosol] + sodium [cytosol] + l-isoleucine [extracellular space]. Y+LAT2 Utilized transport, encoded by Slc7a6 and Slc3a2.
- l-homoserine [cytosol] + sodium [extracellular space] + l-isoleucine [extracellular space] → l-isoleucine [cytosol] + sodium [cytosol] + l-homoserine [extracellular space]. Y+LAT2 Utilized transport, encoded by Slc7a6 and Slc3a2.
- l-lysinium(1+) [cytosol] + sodium [extracellular space] + l-homoserine [extracellular space] → l-homoserine [cytosol] + sodium [cytosol] + l-lysinium(1+) [extracellular space]. Y+LAT2 Utilized transport, encoded by Slc7a6 and Slc3a2.
- l-homoserine [cytosol] + l-lysinium(1+) [extracellular space] → l-lysinium(1+) [cytosol] + l-homoserine [extracellular space]. Amino Acid-Polyamine-Organocation (APC) TCDB:2.A.3.8.15, encoded by (Slc7a6 or Slc7a9) and Slc3a2.
- ornithine [cytosol] + sodium [extracellular space] + l-homoserine [extracellular space] → ornithine [extracellular space] + l-homoserine [cytosol] + sodium [cytosol]. Y+LAT2 Utilized transport, encoded by Slc7a6 and Slc3a2.
- l-homoserine [cytosol] + l-argininium(1+) [extracellular space] → l-argininium(1+) [cytosol] + l-homoserine [extracellular space]. Amino Acid-Polyamine-Organocation (APC) TCDB:2.A.3.8.15, encoded by (Slc7a6 or Slc7a9) and Slc3a2.
- l-histidine [cytosol] + sodium [extracellular space] + l-homoserine [extracellular space] → l-homoserine [cytosol] + sodium [cytosol] + l-histidine [extracellular space]. Y+LAT2 Utilized transport, encoded by Slc7a6 and Slc3a2.
- l-methionine [cytosol] + l-histidine [extracellular space] → l-histidine [cytosol] + l-methionine [extracellular space]. Amino Acid-Polyamine-Organocation (APC) TCDB:2.A.3.8.15, encoded by (Slc7a6 or Slc7a9) and Slc3a2.
- l-histidine [cytosol] + sodium [extracellular space] + l-serine [extracellular space] → l-serine [cytosol] + sodium [cytosol] + l-histidine [extracellular space]. Y+LAT2 Utilized transport, encoded by Slc7a6 and Slc3a2.
- l-tryptophan [cytosol] + l-histidine [extracellular space] → l-histidine [cytosol] + l-tryptophan [extracellular space]. Amino Acid-Polyamine-Organocation (APC) TCDB:2.A.3.8.15, encoded by (Slc7a6 or Slc7a9) and Slc3a2.
- l-histidine [cytosol] + sodium [extracellular space] + l-methionine [extracellular space] → l-methionine [cytosol] + sodium [cytosol] + l-histidine [extracellular space]. Y+LAT2 Utilized transport, encoded by Slc7a6 and Slc3a2.
- l-tyrosine [cytosol] + l-histidine [extracellular space] → l-histidine [cytosol] + l-tyrosine [extracellular space]. Amino Acid-Polyamine-Organocation (APC) TCDB:2.A.3.8.15, encoded by (Slc7a6 or Slc7a9) and Slc3a2.
- l-histidine [cytosol] + sodium [extracellular space] + l-tryptophan [extracellular space] → l-tryptophan [cytosol] + sodium [cytosol] + l-histidine [extracellular space]. Y+LAT2 Utilized transport, encoded by Slc7a6 and Slc3a2.
- l-leucine [cytosol] + l-histidine [extracellular space] → l-histidine [cytosol] + l-leucine [extracellular space]. Amino Acid-Polyamine-Organocation (APC) TCDB:2.A.3.8.15, encoded by (Slc7a6 or Slc7a9) and Slc3a2.
- l-histidine [cytosol] + sodium [extracellular space] + l-phenylalanine [extracellular space] → l-phenylalanine [cytosol] + sodium [cytosol] + l-histidine [extracellular space]. Y+LAT2 Utilized transport, encoded by Slc7a6 and Slc3a2.
- l-proline [cytosol] + l-histidine [extracellular space] → l-histidine [cytosol] + l-proline [extracellular space]. Amino Acid-Polyamine-Organocation (APC) TCDB:2.A.3.8.15, encoded by (Slc7a6 or Slc7a9) and Slc3a2.
- l-histidine [cytosol] + sodium [extracellular space] + l-tyrosine [extracellular space] → l-tyrosine [cytosol] + sodium [cytosol] + l-histidine [extracellular space]. Y+LAT2 Utilized transport, encoded by Slc7a6 and Slc3a2.
- l-valine [cytosol] + l-histidine [extracellular space] → l-histidine [cytosol] + l-valine [extracellular space]. Amino Acid-Polyamine-Organocation (APC) TCDB:2.A.3.8.15, encoded by (Slc7a6 or Slc7a9) and Slc3a2.
- l-histidine [cytosol] + l-leucine [extracellular space] + sodium [extracellular space] → l-leucine [cytosol] + sodium [cytosol] + l-histidine [extracellular space]. Y+LAT2 Utilized transport, encoded by Slc7a6 and Slc3a2.
- l-threonine [cytosol] + l-histidine [extracellular space] → l-histidine [cytosol] + l-threonine [extracellular space]. Amino Acid-Polyamine-Organocation (APC) TCDB:2.A.3.8.15, encoded by (Slc7a6 or Slc7a9) and Slc3a2.
- l-histidine [cytosol] + sodium [extracellular space] + l-proline [extracellular space] → l-proline [cytosol] + sodium [cytosol] + l-histidine [extracellular space]. Y+LAT2 Utilized transport, encoded by Slc7a6 and Slc3a2.
- l-homoserine [cytosol] + l-histidine [extracellular space] → l-histidine [cytosol] + l-homoserine [extracellular space]. Amino Acid-Polyamine-Organocation (APC) TCDB:2.A.3.8.15, encoded by (Slc7a6 or Slc7a9) and Slc3a2.
- l-histidine [cytosol] + sodium [extracellular space] + l-valine [extracellular space] → l-valine [cytosol] + sodium [cytosol] + l-histidine [extracellular space]. Y+LAT2 Utilized transport, encoded by Slc7a6 and Slc3a2.
- l-isoleucine [cytosol] + l-histidine [extracellular space] → l-histidine [cytosol] + l-isoleucine [extracellular space]. Amino Acid-Polyamine-Organocation (APC) TCDB:2.A.3.8.15, encoded by (Slc7a6 or Slc7a9) and Slc3a2.
- l-histidine [cytosol] + sodium [extracellular space] + l-threonine [extracellular space] → l-threonine [cytosol] + sodium [cytosol] + l-histidine [extracellular space]. Y+LAT2 Utilized transport, encoded by Slc7a6 and Slc3a2.
- l-threonine [cytosol] + sodium [extracellular space] + l-serine [extracellular space] → l-serine [cytosol] + sodium [cytosol] + l-threonine [extracellular space]. L-serine/L-threonine Na-dependent exchange (Ser-L in), encoded by Slc1a5.
- l-serine [cytosol] + sodium [extracellular space] + l-threonine [extracellular space] → l-threonine [cytosol] + sodium [cytosol] + l-serine [extracellular space]. L-serine/L-threonine Na-dependent exchange (Thr-L in), encoded by Slc1a5.
- sodium [extracellular space] + l-serine [extracellular space] → l-serine [cytosol] + sodium [cytosol]. L-serine via sodium symport, encoded by Slc38a1 or Slc38a2 or Slc38a4.
- l-methionine [cytosol] + l-serine [extracellular space] ⇌ l-serine [cytosol] + l-methionine [extracellular space]. Amino Acid-Polyamine-Organocation (APC) TCDB:2.A.3.8.1, encoded by Slc7a5.
- sodium [extracellular space] + l-methionine [extracellular space] → l-methionine [cytosol] + sodium [cytosol]. L-methionine transport in via sodium symport, encoded by Slc38a1 or Slc38a2 or Slc38a4.
- l-tryptophan [cytosol] + l-methionine [extracellular space] ⇌ l-methionine [cytosol] + l-tryptophan [extracellular space]. Amino Acid-Polyamine-Organocation (APC) TCDB:2.A.3.8.1, encoded by Slc7a5.
- l-tyrosine [cytosol] + l-methionine [extracellular space] ⇌ l-methionine [cytosol] + l-tyrosine [extracellular space]. Amino Acid-Polyamine-Organocation (APC) TCDB:2.A.3.8.1, encoded by Slc7a5.
- l-proline [cytosol] + l-methionine [extracellular space] ⇌ l-methionine [cytosol] + l-proline [extracellular space]. Amino Acid-Polyamine-Organocation (APC) TCDB:2.A.3.8.1, encoded by Slc7a5.
- l-valine [cytosol] + l-methionine [extracellular space] ⇌ l-methionine [cytosol] + l-valine [extracellular space]. Amino Acid-Polyamine-Organocation (APC) TCDB:2.A.3.8.1, encoded by Slc7a5.
- l-threonine [cytosol] + l-methionine [extracellular space] ⇌ l-methionine [cytosol] + l-threonine [extracellular space]. Amino Acid-Polyamine-Organocation (APC) TCDB:2.A.3.8.1, encoded by Slc7a5.
- l-methionine [cytosol] + sodium [extracellular space] + l-serine [extracellular space] → l-serine [cytosol] + sodium [cytosol] + l-methionine [extracellular space]. Y+LAT2 Utilized transport, encoded by Slc7a6 and Slc3a2.
- l-serine [cytosol] + sodium [extracellular space] + l-methionine [extracellular space] → l-methionine [cytosol] + sodium [cytosol] + l-serine [extracellular space]. Y+LAT2 Utilized transport, encoded by Slc7a6 and Slc3a2.
- l-methionine [cytosol] + sodium [extracellular space] + l-tryptophan [extracellular space] → l-tryptophan [cytosol] + sodium [cytosol] + l-methionine [extracellular space]. Y+LAT2 Utilized transport, encoded by Slc7a6 and Slc3a2.
- l-tryptophan [cytosol] + sodium [extracellular space] + l-methionine [extracellular space] → l-methionine [cytosol] + sodium [cytosol] + l-tryptophan [extracellular space]. Y+LAT2 Utilized transport, encoded by Slc7a6 and Slc3a2.
- l-methionine [cytosol] + sodium [extracellular space] + l-phenylalanine [extracellular space] → l-phenylalanine [cytosol] + sodium [cytosol] + l-methionine [extracellular space]. Y+LAT2 Utilized transport, encoded by Slc7a6 and Slc3a2.
- l-phenylalanine [cytosol] + sodium [extracellular space] + l-methionine [extracellular space] → l-methionine [cytosol] + sodium [cytosol] + l-phenylalanine [extracellular space]. Y+LAT2 Utilized transport, encoded by Slc7a6 and Slc3a2.
- l-methionine [cytosol] + sodium [extracellular space] + l-tyrosine [extracellular space] → l-tyrosine [cytosol] + sodium [cytosol] + l-methionine [extracellular space]. Y+LAT2 Utilized transport, encoded by Slc7a6 and Slc3a2.
- l-tyrosine [cytosol] + sodium [extracellular space] + l-methionine [extracellular space] → l-methionine [cytosol] + sodium [cytosol] + l-tyrosine [extracellular space]. Y+LAT2 Utilized transport, encoded by Slc7a6 and Slc3a2.
- l-methionine [cytosol] + l-leucine [extracellular space] + sodium [extracellular space] → l-leucine [cytosol] + sodium [cytosol] + l-methionine [extracellular space]. Y+LAT2 Utilized transport, encoded by Slc7a6 and Slc3a2.
- l-leucine [cytosol] + l-valine [extracellular space] ⇌ l-valine [cytosol] + l-leucine [extracellular space]. transport of L-Valine by LAT1 in association with 4F2hc, across the apical surface of the memebranes and Amino Acid-Polyamine-Organocation (APC) TCDB:2.A.3.8.1, encoded by Slc7a5 and Slc3a2.
- l-leucine [extracellular space] + sodium [extracellular space] → l-leucine [cytosol] + sodium [cytosol]. L-leucine transport in via sodium symport, encoded by Slc38a2.
- l-leucine [cytosol] + l-serine [extracellular space] ⇌ l-serine [cytosol] + l-leucine [extracellular space]. Amino Acid-Polyamine-Organocation (APC) TCDB:2.A.3.8.1, encoded by Slc7a5.
- l-leucine [cytosol] + l-tryptophan [extracellular space] ⇌ l-tryptophan [cytosol] + l-leucine [extracellular space]. Amino Acid-Polyamine-Organocation (APC) TCDB:2.A.3.8.1, encoded by Slc7a5.
- l-leucine [cytosol] + l-tyrosine [extracellular space] ⇌ l-tyrosine [cytosol] + l-leucine [extracellular space]. Amino Acid-Polyamine-Organocation (APC) TCDB:2.A.3.8.1, encoded by Slc7a5.
- l-proline [cytosol] + l-leucine [extracellular space] ⇌ l-leucine [cytosol] + l-proline [extracellular space]. Amino Acid-Polyamine-Organocation (APC) TCDB:2.A.3.8.1, encoded by Slc7a5 and Slc3a2.
- l-threonine [cytosol] + l-leucine [extracellular space] ⇌ l-leucine [cytosol] + l-threonine [extracellular space]. Amino Acid-Polyamine-Organocation (APC) TCDB:2.A.3.8.1, encoded by Slc7a5 and Slc3a2.
- l-leucine [cytosol] + sodium [extracellular space] + l-serine [extracellular space] → l-serine [cytosol] + l-leucine [extracellular space] + sodium [cytosol]. Y+LAT2 Utilized transport, encoded by Slc7a6 and Slc3a2.
- l-serine [cytosol] + l-leucine [extracellular space] + sodium [extracellular space] → l-leucine [cytosol] + sodium [cytosol] + l-serine [extracellular space]. Y+LAT2 Utilized transport, encoded by Slc7a6 and Slc3a2.
- l-leucine [cytosol] + sodium [extracellular space] + l-methionine [extracellular space] → l-methionine [cytosol] + l-leucine [extracellular space] + sodium [cytosol]. Y+LAT2 Utilized transport, encoded by Slc7a6 and Slc3a2.
- l-tryptophan [cytosol] + l-leucine [extracellular space] + sodium [extracellular space] → l-leucine [cytosol] + sodium [cytosol] + l-tryptophan [extracellular space]. Y+LAT2 Utilized transport, encoded by Slc7a6 and Slc3a2.
- l-leucine [cytosol] + sodium [extracellular space] + l-tryptophan [extracellular space] → l-tryptophan [cytosol] + l-leucine [extracellular space] + sodium [cytosol]. Y+LAT2 Utilized transport, encoded by Slc7a6 and Slc3a2.
- l-phenylalanine [cytosol] + l-leucine [extracellular space] + sodium [extracellular space] → l-leucine [cytosol] + sodium [cytosol] + l-phenylalanine [extracellular space]. Y+LAT2 Utilized transport, encoded by Slc7a6 and Slc3a2.
- l-leucine [cytosol] + sodium [extracellular space] + l-phenylalanine [extracellular space] → l-phenylalanine [cytosol] + l-leucine [extracellular space] + sodium [cytosol]. Y+LAT2 Utilized transport, encoded by Slc7a6 and Slc3a2.
- l-tyrosine [cytosol] + l-leucine [extracellular space] + sodium [extracellular space] → l-leucine [cytosol] + sodium [cytosol] + l-tyrosine [extracellular space]. Y+LAT2 Utilized transport, encoded by Slc7a6 and Slc3a2.
- l-leucine [cytosol] + sodium [extracellular space] + l-tyrosine [extracellular space] → l-tyrosine [cytosol] + l-leucine [extracellular space] + sodium [cytosol]. Y+LAT2 Utilized transport, encoded by Slc7a6 and Slc3a2.
- l-proline [cytosol] + l-leucine [extracellular space] + sodium [extracellular space] → l-leucine [cytosol] + sodium [cytosol] + l-proline [extracellular space]. Y+LAT2 Utilized transport, encoded by Slc7a6 and Slc3a2.
- l-leucine [cytosol] + sodium [extracellular space] + l-proline [extracellular space] → l-proline [cytosol] + l-leucine [extracellular space] + sodium [cytosol]. Y+LAT2 Utilized transport, encoded by Slc7a6 and Slc3a2.
- l-valine [cytosol] + l-leucine [extracellular space] + sodium [extracellular space] → l-leucine [cytosol] + sodium [cytosol] + l-valine [extracellular space]. Y+LAT2 Utilized transport, encoded by Slc7a6 and Slc3a2.
- l-leucine [cytosol] + sodium [extracellular space] + l-valine [extracellular space] → l-valine [cytosol] + l-leucine [extracellular space] + sodium [cytosol]. Y+LAT2 Utilized transport, encoded by Slc7a6 and Slc3a2.
- l-threonine [cytosol] + l-leucine [extracellular space] + sodium [extracellular space] → l-leucine [cytosol] + sodium [cytosol] + l-threonine [extracellular space]. Y+LAT2 Utilized transport, encoded by Slc7a6 and Slc3a2.
- l-leucine [cytosol] + sodium [extracellular space] + l-threonine [extracellular space] → l-threonine [cytosol] + l-leucine [extracellular space] + sodium [cytosol]. Y+LAT2 Utilized transport, encoded by Slc7a6 and Slc3a2.
- l-isoleucine [cytosol] + l-leucine [extracellular space] + sodium [extracellular space] → l-leucine [cytosol] + sodium [cytosol] + l-isoleucine [extracellular space]. Y+LAT2 Utilized transport, encoded by Slc7a6 and Slc3a2.
- l-serine [cytosol] + sodium [extracellular space] + l-isoleucine [extracellular space] → l-isoleucine [cytosol] + sodium [cytosol] + l-serine [extracellular space]. Y+LAT2 Utilized transport, encoded by Slc7a6 and Slc3a2.
- l-isoleucine [cytosol] + sodium [extracellular space] + l-serine [extracellular space] → l-serine [cytosol] + sodium [cytosol] + l-isoleucine [extracellular space]. Y+LAT2 Utilized transport, encoded by Slc7a6 and Slc3a2.
- l-methionine [cytosol] + sodium [extracellular space] + l-isoleucine [extracellular space] → l-isoleucine [cytosol] + sodium [cytosol] + l-methionine [extracellular space]. Y+LAT2 Utilized transport, encoded by Slc7a6 and Slc3a2.
- l-isoleucine [cytosol] + sodium [extracellular space] + l-methionine [extracellular space] → l-methionine [cytosol] + sodium [cytosol] + l-isoleucine [extracellular space]. Y+LAT2 Utilized transport, encoded by Slc7a6 and Slc3a2.
- l-tryptophan [cytosol] + sodium [extracellular space] + l-isoleucine [extracellular space] → l-isoleucine [cytosol] + sodium [cytosol] + l-tryptophan [extracellular space]. Y+LAT2 Utilized transport, encoded by Slc7a6 and Slc3a2.
- l-isoleucine [cytosol] + sodium [extracellular space] + l-tryptophan [extracellular space] → l-tryptophan [cytosol] + sodium [cytosol] + l-isoleucine [extracellular space]. Y+LAT2 Utilized transport, encoded by Slc7a6 and Slc3a2.
- l-phenylalanine [cytosol] + sodium [extracellular space] + l-isoleucine [extracellular space] → l-isoleucine [cytosol] + sodium [cytosol] + l-phenylalanine [extracellular space]. Y+LAT2 Utilized transport, encoded by Slc7a6 and Slc3a2.
- l-isoleucine [cytosol] + sodium [extracellular space] + l-phenylalanine [extracellular space] → l-phenylalanine [cytosol] + sodium [cytosol] + l-isoleucine [extracellular space]. Y+LAT2 Utilized transport, encoded by Slc7a6 and Slc3a2.
- l-tyrosine [cytosol] + sodium [extracellular space] + l-isoleucine [extracellular space] → l-isoleucine [cytosol] + sodium [cytosol] + l-tyrosine [extracellular space]. Y+LAT2 Utilized transport, encoded by Slc7a6 and Slc3a2.
- l-isoleucine [cytosol] + sodium [extracellular space] + l-tyrosine [extracellular space] → l-tyrosine [cytosol] + sodium [cytosol] + l-isoleucine [extracellular space]. Y+LAT2 Utilized transport, encoded by Slc7a6 and Slc3a2.
- l-leucine [cytosol] + sodium [extracellular space] + l-isoleucine [extracellular space] → l-isoleucine [cytosol] + l-leucine [extracellular space] + sodium [cytosol]. Y+LAT2 Utilized transport, encoded by Slc7a6 and Slc3a2.
- l-isoleucine [cytosol] + sodium [extracellular space] + l-proline [extracellular space] → l-proline [cytosol] + sodium [cytosol] + l-isoleucine [extracellular space]. Y+LAT2 Utilized transport, encoded by Slc7a6 and Slc3a2.
- l-proline [cytosol] + sodium [extracellular space] + l-isoleucine [extracellular space] → l-isoleucine [cytosol] + sodium [cytosol] + l-proline [extracellular space]. Y+LAT2 Utilized transport, encoded by Slc7a6 and Slc3a2.
- l-isoleucine [cytosol] + sodium [extracellular space] + l-valine [extracellular space] → l-valine [cytosol] + sodium [cytosol] + l-isoleucine [extracellular space]. Y+LAT2 Utilized transport, encoded by Slc7a6 and Slc3a2.
- l-valine [cytosol] + sodium [extracellular space] + l-isoleucine [extracellular space] → l-isoleucine [cytosol] + sodium [cytosol] + l-valine [extracellular space]. Y+LAT2 Utilized transport, encoded by Slc7a6 and Slc3a2.
- l-isoleucine [cytosol] + sodium [extracellular space] + l-threonine [extracellular space] → l-threonine [cytosol] + sodium [cytosol] + l-isoleucine [extracellular space]. Y+LAT2 Utilized transport, encoded by Slc7a6 and Slc3a2.
- l-threonine [cytosol] + sodium [extracellular space] + l-isoleucine [extracellular space] → l-isoleucine [cytosol] + sodium [cytosol] + l-threonine [extracellular space]. Y+LAT2 Utilized transport, encoded by Slc7a6 and Slc3a2.
- l-isoleucine [cytosol] + l-lysinium(1+) [extracellular space] → l-lysinium(1+) [cytosol] + l-isoleucine [extracellular space]. Amino Acid-Polyamine-Organocation (APC) TCDB:2.A.3.8.15, encoded by (Slc7a6 or Slc7a9) and Slc3a2.
- l-lysinium(1+) [cytosol] + sodium [extracellular space] + l-isoleucine [extracellular space] → l-isoleucine [cytosol] + sodium [cytosol] + l-lysinium(1+) [extracellular space]. Y+LAT2 Utilized transport, encoded by Slc7a6 and Slc3a2.
- l-isoleucine [cytosol] + l-argininium(1+) [extracellular space] → l-argininium(1+) [cytosol] + l-isoleucine [extracellular space]. Amino Acid-Polyamine-Organocation (APC) TCDB:2.A.3.8.15, encoded by (Slc7a6 or Slc7a9) and Slc3a2.
- ornithine [cytosol] + sodium [extracellular space] + l-isoleucine [extracellular space] → ornithine [extracellular space] + l-isoleucine [cytosol] + sodium [cytosol]. Y+LAT2 Utilized transport, encoded by Slc7a6 and Slc3a2.
- ornithine [extracellular space] + l-isoleucine [cytosol] → ornithine [cytosol] + l-isoleucine [extracellular space]. Amino Acid-Polyamine-Organocation (APC) TCDB:2.A.3.8.15, encoded by (Slc7a6 or Slc7a9) and Slc3a2.
- l-histidine [cytosol] + sodium [extracellular space] + l-isoleucine [extracellular space] → l-isoleucine [cytosol] + sodium [cytosol] + l-histidine [extracellular space]. Y+LAT2 Utilized transport, encoded by Slc7a6 and Slc3a2.
- l-citrulline [cytosol] + sodium [extracellular space] + l-isoleucine [extracellular space] → l-isoleucine [cytosol] + sodium [cytosol] + l-citrulline [extracellular space]. Y+LAT2 Utilized transport, encoded by Slc7a6 and Slc3a2.
- ornithine [cytosol] + sodium [extracellular space] + l-serine [extracellular space] → ornithine [extracellular space] + l-serine [cytosol] + sodium [cytosol]. Y+LAT2 Utilized transport, encoded by Slc7a6 and Slc3a2.
- ornithine [extracellular space] + l-serine [cytosol] → ornithine [cytosol] + l-serine [extracellular space]. Amino Acid-Polyamine-Organocation (APC) TCDB:2.A.3.8.15, encoded by (Slc7a6 or Slc7a9) and Slc3a2.
- ornithine [cytosol] + sodium [extracellular space] + l-methionine [extracellular space] → ornithine [extracellular space] + l-methionine [cytosol] + sodium [cytosol]. Y+LAT2 Utilized transport, encoded by Slc7a6 and Slc3a2.
- l-methionine [cytosol] + sodium [extracellular space] + l-proline [extracellular space] → l-proline [cytosol] + sodium [cytosol] + l-methionine [extracellular space]. Y+LAT2 Utilized transport, encoded by Slc7a6 and Slc3a2.
- l-proline [cytosol] + sodium [extracellular space] + l-methionine [extracellular space] → l-methionine [cytosol] + sodium [cytosol] + l-proline [extracellular space]. Y+LAT2 Utilized transport, encoded by Slc7a6 and Slc3a2.
- l-methionine [cytosol] + sodium [extracellular space] + l-valine [extracellular space] → l-valine [cytosol] + sodium [cytosol] + l-methionine [extracellular space]. Y+LAT2 Utilized transport, encoded by Slc7a6 and Slc3a2.
- l-valine [cytosol] + sodium [extracellular space] + l-methionine [extracellular space] → l-methionine [cytosol] + sodium [cytosol] + l-valine [extracellular space]. Y+LAT2 Utilized transport, encoded by Slc7a6 and Slc3a2.
- l-methionine [cytosol] + sodium [extracellular space] + l-threonine [extracellular space] → l-threonine [cytosol] + sodium [cytosol] + l-methionine [extracellular space]. Y+LAT2 Utilized transport, encoded by Slc7a6 and Slc3a2.
- l-threonine [cytosol] + sodium [extracellular space] + l-methionine [extracellular space] → l-methionine [cytosol] + sodium [cytosol] + l-threonine [extracellular space]. Y+LAT2 Utilized transport, encoded by Slc7a6 and Slc3a2.
- ornithine [extracellular space] + l-methionine [cytosol] → ornithine [cytosol] + l-methionine [extracellular space]. Amino Acid-Polyamine-Organocation (APC) TCDB:2.A.3.8.15, encoded by (Slc7a6 or Slc7a9) and Slc3a2.